Pathway: Biosynthesis of secondary metabolites - Phaeobacter inhibens 2.10 (part 2 of 3)
KEGG pathway pgl01110
Organism: Phaeobacter inhibens 2.10 (Prokaryotes > Bacteria > Alphaproteobacteria > Phaeobacter)
Projected from a reference pathway through KEGG orthologs, so not all of it need apply to this organism.

Petrobactin biosynthesis, spermidine => petrobactin (module M01060, partly present)
(8) N1-(3,4-Dihydroxybenzoyl)-N8-citryl spermidine => N1-(3,4-Dihydroxybenzoyl)-N8,N'8-citryl-bis(spermidine). N1-(3,4-Dihydroxybenzoyl)-N8-citryl spermidine + Spermidine + ATP <=> N1-(3,4-Dihydroxybenzoyl)-N8,N'8-citryl-bis(spermidine) + AMP + Diphosphate (R12599, EC 6.3.2.-). Catalysed by 3,4-dihydroxybenzoyl-citryl-spermidine/N-citryl-spermidine--spermidine ligase: PGA2_95p510.
(9) N1-(3,4-Dihydroxybenzoyl)-N8,N'8-citryl-bis(spermidine) => Petrobactin. N1-(3,4-Dihydroxybenzoyl)-N8,N'8-citryl-bis(spermidine) + 3,4-Dihydroxybenzoyl-[aryl-carrier protein] <=> Petrobactin + Aryl-carrier protein (R12601). Catalysed by petrobactin synthase: PGA2_95p530.

Glyoxylate cycle (module M00012, partly present)
(1) Acetyl-CoA + Oxaloacetate <=> Citrate. Citrate + CoA <=> Acetyl-CoA + H2O + Oxaloacetate (R00351, EC 2.3.3.1, 2.3.3.5). Catalysed by citrate synthase: gltA1 (PGA2_c16800), gltA2 (PGA2_c26800).
(2) Citrate <=> cis-Aconitate. Citrate <=> cis-Aconitate + H2O (R01325, EC 4.2.1.3). Catalysed by aconitate hydratase: acnA (PGA2_c17920).
(3) cis-Aconitate <=> Isocitrate. Isocitrate <=> cis-Aconitate + H2O (R01900, EC 4.2.1.3). Catalysed by aconitate hydratase: acnA.
(4) Isocitrate <=> Glyoxylate. Reaction R00479. No gene is listed for this step.
(5) Acetyl-CoA + Glyoxylate <=> (S)-Malate. (S)-Malate + CoA <=> Acetyl-CoA + H2O + Glyoxylate (R00472, EC 2.3.3.9). Catalysed by malate synthase: glcB (PGA2_c09780).
(6) (S)-Malate <=> Oxaloacetate. (S)-Malate + NAD+ <=> Oxaloacetate + NADH + H+ (R00342, EC 1.1.1.37). Catalysed by malate dehydrogenase: mdh (PGA2_c03210).

Ubiquinone biosynthesis, prokaryotes, chorismate (+ polyprenyl-PP) => ubiquinol (module M00117, partly present)
(1) Chorismate <=> 4-Hydroxybenzoate. Reaction R01302. No gene is listed for this step.
(2) 4-Hydroxybenzoate + all-trans-Polyprenyl diphosphate <=> 4-Hydroxy-3-polyprenylbenzoate. all-trans-Polyprenyl diphosphate + 4-Hydroxybenzoate <=> 4-Hydroxy-3-polyprenylbenzoate + Diphosphate (R05000, EC 2.5.1.39). Catalysed by 4-hydroxybenzoate polyprenyltransferase: ubiA (PGA2_c02530).
(3) 4-Hydroxy-3-polyprenylbenzoate <=> 2-Polyprenylphenol. Reaction R04985. No gene is listed for this step.
(4) 2-Polyprenylphenol <=> 2-Polyprenyl-6-hydroxyphenol. Reaction R08768. No gene is listed for this step.
(5) 2-Polyprenyl-6-hydroxyphenol <=> 2-Polyprenyl-6-methoxyphenol. 2-Polyprenyl-6-hydroxyphenol + S-Adenosyl-L-methionine <=> 2-Polyprenyl-6-methoxyphenol + S-Adenosyl-L-homocysteine (R08769, EC 2.1.1.222). Catalysed by 2-polyprenyl-6-hydroxyphenyl methylase / 3-demethylubiquinone-9 3-methyltransferase: ubiG (PGA2_c32890).
(6) 2-Polyprenyl-6-methoxyphenol <=> 2-Methoxy-6-all-trans-polyprenyl-1,4-benzoquinol. 2-Polyprenyl-6-methoxyphenol + Oxygen <=> 2-Methoxy-6-all-trans-polyprenyl-1,4-benzoquinol + H2O (R12658, EC 1.14.13.-). Catalysed by 2-octaprenyl-6-methoxyphenol hydroxylase: PGA2_c06180, PGA2_c31530.
(7) 2-Methoxy-6-all-trans-polyprenyl-1,4-benzoquinol <=> 5-Methoxy-2-methyl-3-(all-trans-polyprenyl)benzene-1,4-diol. S-Adenosyl-L-methionine + 2-Methoxy-6-all-trans-polyprenyl-1,4-benzoquinol <=> S-Adenosyl-L-homocysteine + 5-Methoxy-2-methyl-3-(all-trans-polyprenyl)benzene-1,4-diol (R09737, EC 2.1.1.201). Catalysed by demethylmenaquinone methyltransferase / 2-methoxy-6-polyprenyl-1,4-benzoquinol methylase: ubiE (PGA2_c34660).
(8) 5-Methoxy-2-methyl-3-(all-trans-polyprenyl)benzene-1,4-diol <=> 3-Demethylubiquinol. Reaction R12067. No gene is listed for this step.
(9) 3-Demethylubiquinol <=> Ubiquinol. S-Adenosyl-L-methionine + 3-Demethylubiquinol <=> S-Adenosyl-L-homocysteine + Ubiquinol (R12657, EC 2.1.1.64). Catalysed by 2-polyprenyl-6-hydroxyphenyl methylase / 3-demethylubiquinone-9 3-methyltransferase: ubiG.

Threonine biosynthesis, aspartate => homoserine => threonine (module M00018, partly present)
(1) L-Aspartate <=> 4-Phospho-L-aspartate. Reaction R00480 (lysC), as in step 1 of module M00527.
(2) 4-Phospho-L-aspartate <=> L-Aspartate 4-semialdehyde. Reaction R02291 (asd), as in step 2 of module M00527.
(3) L-Aspartate 4-semialdehyde <=> L-Homoserine. L-Homoserine + NAD+ <=> L-Aspartate 4-semialdehyde + NADH + H+ (R01773, EC 1.1.1.3). Catalysed by homoserine dehydrogenase: hom (PGA2_c08390). Alternatively: L-Homoserine + NADP+ <=> L-Aspartate 4-semialdehyde + NADPH + H+ (R01775, EC 1.1.1.3). Catalysed by homoserine dehydrogenase: hom.
(4) L-Homoserine <=> O-Phospho-L-homoserine. Reaction R01771. No gene is listed for this step.
(5) O-Phospho-L-homoserine <=> L-Threonine. O-Phospho-L-homoserine + H2O <=> L-Threonine + Orthophosphate (R01466, EC 4.2.3.1). Catalysed by threonine synthase: thrC (PGA2_c05870).

Ornithine-ammonia cycle (module M00978, partly present)
(1) Ammonia <=> L-Glutamine. ATP + L-Glutamate + Ammonia <=> ADP + Orthophosphate + L-Glutamine (R00253, EC 6.3.1.2). Catalysed by glutamine synthetase: PGA2_c05110, puuA1 (PGA2_c11350), puuA2 (PGA2_c11370), glnA (PGA2_c17810), PGA2_c21290, PGA2_c25200, PGA2_c28550.
(2) L-Glutamine <=> Carbamoyl phosphate. 2 ATP + L-Glutamine + HCO3- + H2O <=> 2 ADP + Orthophosphate + L-Glutamate + Carbamoyl phosphate (R00575, EC 6.3.5.5). Catalysed by carbamoyl-phosphate synthase large subunit: carB (PGA2_c22570); carbamoyl-phosphate synthase small subunit: carA (PGA2_c06230).
(3) Carbamoyl phosphate <=> L-Citrulline. Carbamoyl phosphate + L-Ornithine <=> Orthophosphate + L-Citrulline (R01398, EC 2.1.3.3). Catalysed by ornithine carbamoyltransferase: argF (PGA2_c22250).
(4) L-Citrulline <=> N-(L-Arginino)succinate. ATP + L-Citrulline + L-Aspartate <=> AMP + Diphosphate + N-(L-Arginino)succinate (R01954, EC 6.3.4.5). Catalysed by argininosuccinate synthase: argG (PGA2_c33130).
(5) N-(L-Arginino)succinate <=> L-Arginine. N-(L-Arginino)succinate <=> Fumarate + L-Arginine (R01086, EC 4.3.2.1). Catalysed by argininosuccinate lyase: argH (PGA2_c03040).
(6) L-Arginine <=> CO2 + Ammonia. Reaction R13308. No gene is listed for this step.

Phenylalanine biosynthesis, chorismate => phenylpyruvate => phenylalanine (module M00024, partly present)
(1) Chorismate <=> Prephenate (R01715, EC 5.4.99.5). Catalysed by chorismate mutase: PGA2_c30290.
(2) Prephenate <=> Phenylpyruvate. Prephenate <=> Phenylpyruvate + H2O + CO2 (R01373, EC 4.2.1.51). Catalysed by prephenate dehydratase: PGA2_c28110.
(3) Phenylpyruvate <=> L-Phenylalanine. L-Phenylalanine + 2-Oxoglutarate <=> Phenylpyruvate + L-Glutamate (R00694, EC 2.6.1.1, 2.6.1.9). Catalysed by aspartate aminotransferase: aatA (PGA2_c20100); aspartate aminotransferase: tyrB (PGA2_c27340); histidinol-phosphate aminotransferase: PGA2_c21950, hisC.

Pantothenate biosynthesis, valine/L-aspartate => pantothenate (module M00119, partly present)
(1) L-Valine <=> 3-Methyl-2-oxobutanoic acid. Reaction R01214 (PGA2_c03570, ilvE), as in step 5 of module M00019.
(2) 3-Methyl-2-oxobutanoic acid <=> 2-Dehydropantoate. 5,10-Methylenetetrahydrofolate + 3-Methyl-2-oxobutanoic acid + H2O <=> Tetrahydrofolate + 2-Dehydropantoate (R01226, EC 2.1.2.11). Catalysed by 3-methyl-2-oxobutanoate hydroxymethyltransferase: panB (PGA2_c00650).
(3) 2-Dehydropantoate <=> (R)-Pantoate. Reaction R02472. No gene is listed for this step.
(4) New starting compound: L-Aspartate <=> beta-Alanine. Reaction R00489. No gene is listed for this step.
(5) (R)-Pantoate + beta-Alanine <=> Pantothenate. ATP + (R)-Pantoate + beta-Alanine <=> AMP + Diphosphate + Pantothenate (R02473, EC 6.3.2.1). Catalysed by pantoate--beta-alanine ligase: panC (PGA2_c00660).

Further reactions
Delta7-Avenasterol <=> 5-Dehydroavenasterol. Delta7-Avenasterol + 2 Ferrocytochrome b5 + Oxygen + 2 H+ <=> 5-Dehydroavenasterol + 2 Ferricytochrome b5 + 2 H2O (R07486, EC 1.14.19.20). Catalysed by Delta7-sterol 5-desaturase: PGA2_c24130.
Episterol <=> 5-Dehydroepisterol. Episterol + 2 Ferrocytochrome b5 + Oxygen + 2 H+ <=> 5-Dehydroepisterol + 2 Ferricytochrome b5 + 2 H2O (R07491, EC 1.14.19.20). Catalysed by Delta7-sterol 5-desaturase: PGA2_c24130.
3-Oxo-OPC8-CoA <=> OPC6-CoA. OPC6-CoA + Acetyl-CoA <=> CoA + 3-Oxo-OPC8-CoA (R07891, EC 2.3.1.16). Catalysed by acetyl-CoA acyltransferase: fadA1 (PGA2_c03670).
3-Oxo-OPC6-CoA <=> OPC4-CoA. OPC4-CoA + Acetyl-CoA <=> CoA + 3-Oxo-OPC6-CoA (R07895, EC 2.3.1.16). Catalysed by acetyl-CoA acyltransferase: fadA1.
3-Oxo-OPC4-CoA <=> (+)-7-Isojasmonic acid CoA. (+)-7-Isojasmonic acid CoA + Acetyl-CoA <=> CoA + 3-Oxo-OPC4-CoA (R07899, EC 2.3.1.16). Catalysed by acetyl-CoA acyltransferase: fadA1.
Geranylgeranyl diphosphate <=> Prephytoene diphosphate. 2 Geranylgeranyl diphosphate <=> Diphosphate + Prephytoene diphosphate (R02065, EC 2.5.1.32). Catalysed by 15-cis-phytoene synthase: PGA2_c16280.
Prephytoene diphosphate <=> 15-cis-Phytoene. Prephytoene diphosphate <=> Diphosphate + 15-cis-Phytoene (R04218, EC 2.5.1.32). Catalysed by 15-cis-phytoene synthase: PGA2_c16280.
Acetyl-CoA <=> Acetoacetyl-CoA. 2 Acetyl-CoA <=> CoA + Acetoacetyl-CoA (R00238, EC 2.3.1.16, 2.3.1.9). Catalysed by acetyl-CoA C-acetyltransferase: phaA (PGA2_c02990), fadA1, fadA2 (PGA2_c12030), PGA2_c31450, phbA (PGA2_c32560).
5-Methylphenazine-1-carboxylate <=> Pyocyanine. 5-Methylphenazine-1-carboxylate + NADH + Oxygen <=> Pyocyanine + NAD+ + CO2 + H2O (R11346, EC 1.14.13.218). Catalysed by 5-methylphenazine-1-carboxylate 1-monooxygenase: PGA2_c00680.
Demethylmenaquinol <=> Menaquinol. Demethylmenaquinol + S-Adenosyl-L-methionine <=> Menaquinol + S-Adenosyl-L-homocysteine (R09736, EC 2.1.1.163). Catalysed by demethylmenaquinone methyltransferase / 2-methoxy-6-polyprenyl-1,4-benzoquinol methylase: ubiE.
D-Fructose 6-phosphate <=> D-Mannose 6-phosphate. D-Mannose 6-phosphate <=> D-Fructose 6-phosphate (R00772, EC 5.3.1.8). Catalysed by mannose-1-phosphate guanylyltransferase / mannose-6-phosphate isomerase: algA (PGA2_71p290), PGA2_c18420.
D-Mannose 6-phosphate <=> D-Mannose 1-phosphate (R01818, EC 5.4.2.8). Catalysed by phosphomannomutase / phosphoglucomutase: algC (PGA2_c22370).
D-Mannose 1-phosphate <=> GDP-mannose. GTP + D-Mannose 1-phosphate <=> Diphosphate + GDP-mannose (R00885, EC 2.7.7.13). Catalysed by mannose-1-phosphate guanylyltransferase / mannose-6-phosphate isomerase: algA, PGA2_c18420.
Glycine <=> 5-Aminolevulinate. Succinyl-CoA + Glycine <=> 5-Aminolevulinate + CoA + CO2 (R00830, EC 2.3.1.37). Catalysed by 5-aminolevulinate synthase: hemA (PGA2_c19240).
Uroporphyrinogen III <=> Precorrin 2. 2 S-Adenosyl-L-methionine + Uroporphyrinogen III <=> 2 S-Adenosyl-L-homocysteine + Precorrin 2 (R03194, EC 2.1.1.107). Catalysed by uroporphyrin-III C-methyltransferase: cobA1 (PGA2_c07850), cobA2 (PGA2_c19580).
Anthranilate <=> Anthraniloyl-CoA. ATP + Anthranilate + CoA <=> AMP + Diphosphate + Anthraniloyl-CoA (R00982, EC 6.2.1.32). Catalysed by 2-aminobenzoate-CoA ligase: PGA2_c21390.
Anthraniloyl-CoA <=> 2-Methylquinolin-4-ol. Anthraniloyl-CoA + 2 Malonyl-CoA <=> 2-Methylquinolin-4-ol + 3 CO2 + 3 CoA (R12049, EC 2.3.1.-). Catalysed by acyl carrier protein: PGA2_c13650, PGA2_c15830, acpP (PGA2_c17620).
Indoleglycerol phosphate <=> Indole. Indoleglycerol phosphate <=> Indole + D-Glyceraldehyde 3-phosphate (R02340, EC 4.2.1.20). Catalysed by tryptophan synthase alpha chain: trpA; tryptophan synthase beta chain: trpB.
L-Methionine <=> S-Adenosyl-L-methionine. Orthophosphate + Diphosphate + S-Adenosyl-L-methionine <=> ATP + L-Methionine + H2O (R00177, EC 2.5.1.6). Catalysed by S-adenosylmethionine synthetase: metK (PGA2_c04330).
L-Tryptophan <=> Tryptamine. L-Tryptophan <=> Tryptamine + CO2 (R00685, EC 4.1.1.105, 4.1.1.28). Catalysed by aromatic-L-amino-acid/L-tryptophan decarboxylase: PGA2_c01300, PGA2_c20290.
L-Arogenate <=> L-Tyrosine. L-Arogenate + NAD+ <=> L-Tyrosine + CO2 + NADH + H+ (R00732, EC 1.3.1.43). Catalysed by cyclohexadieny/prephenate dehydrogenase: tyrC (PGA2_c23230).
L-Ornithine <=> D-Ornithine (R00672, EC 5.1.1.12). Catalysed by ornithine racemase: PGA2_c21800.
L-Arogenate <=> L-Phenylalanine. L-Arogenate <=> L-Phenylalanine + H2O + CO2 (R00691, EC 4.2.1.51). Catalysed by prephenate dehydratase: PGA2_c28110.
L-Glutamate + L-Cysteine => gamma-L-Glutamyl-L-cysteine. ATP + L-Glutamate + L-Cysteine <=> ADP + Orthophosphate + gamma-L-Glutamyl-L-cysteine (R00894, EC 6.3.2.2). Catalysed by glutamate---cysteine ligase: PGA2_c02570.
trans,trans-Farnesyl diphosphate <=> di-trans,poly-cis-Undecaprenyl diphosphate. trans,trans-Farnesyl diphosphate + 8 Isopentenyl diphosphate <=> di-trans,poly-cis-Undecaprenyl diphosphate + 8 Diphosphate (R06447, EC 2.5.1.31). Catalysed by undecaprenyl diphosphate synthase: uppS (PGA2_c14130).
trans,trans-Farnesyl diphosphate <=> all-trans-Octaprenyl diphosphate. trans,trans-Farnesyl diphosphate + 5 Isopentenyl diphosphate <=> all-trans-Octaprenyl diphosphate + 5 Diphosphate (R09248, EC 2.5.1.90). Catalysed by octaprenyl-diphosphate synthase: ispB (PGA2_c02930).
Acyl-carrier protein + Malonyl-CoA <=> Malonyl-[acyl-carrier protein]. Malonyl-CoA + Acyl-carrier protein <=> CoA + Malonyl-[acyl-carrier protein] (R01626, EC 2.3.1.39). Catalysed by [acyl-carrier-protein] S-malonyltransferase: fabD (PGA2_c17640), PGA2_c31890.
Acetyl-CoA <=> Malonyl-CoA. ATP + Acetyl-CoA + HCO3- <=> ADP + Orthophosphate + Malonyl-CoA (R00742, EC 6.4.1.2). Catalysed by acetyl-CoA carboxylase, biotin carboxylase subunit: accC (PGA2_c12580); acetyl-CoA carboxylase carboxyl transferase subunit alpha: accA (PGA2_c28430); acetyl-CoA carboxylase carboxyl transferase subunit beta: accD (PGA2_c01000); acetyl-CoA carboxylase biotin carboxyl carrier protein: accB (PGA2_c12590).
Acetaldehyde <=> Acetate. Acetaldehyde + NAD+ + H2O <=> Acetate + NADH + H+ (R00710, EC 1.2.1.3). Catalysed by aldehyde dehydrogenase (NAD+): betB (PGA2_239p0230), PGA2_239p1560, PGA2_95p210, PGA2_c00580, PGA2_c31070, PGA2_c31290.
Acetate <=> Acetyl-CoA. ATP + Acetate + CoA <=> AMP + Diphosphate + Acetyl-CoA (R00235, EC 6.2.1.1). Catalysed by acetyl-CoA synthetase: acsA (PGA2_c10160), acs (PGA2_c12900).
Propanoyl-CoA + Acetyl-CoA <=> 2-Methylacetoacetyl-CoA. Propanoyl-CoA + Acetyl-CoA <=> CoA + 2-Methylacetoacetyl-CoA (R00927, EC 2.3.1.16). Catalysed by acetyl-CoA acyltransferase: fadA1.
cis-beta-D-Glucosyl-2-hydroxycinnamate <=> cis-2-Hydroxycinnamate. cis-beta-D-Glucosyl-2-hydroxycinnamate + H2O <=> cis-2-Hydroxycinnamate + D-Glucose (R04998, EC 3.2.1.21). Catalysed by beta-glucosidase: bglA (PGA2_c07620).
Malonyl-CoA <=> Dodecanoyl-[acyl-carrier protein]. Malonyl-CoA + Acetyl-CoA <=> Dodecanoyl-[acyl-carrier protein] (R11671). Catalysed by 3-oxoacyl-[acyl-carrier protein] reductase: PGA2_c00720, PGA2_c10500, fabG (PGA2_c17630); enoyl-[acyl-carrier protein] reductase I: fabI1 (PGA2_c04190), fabI2 (PGA2_c16630); [acyl-carrier-protein] S-malonyltransferase: fabD, PGA2_c31890.
4-Hydroxybenzoyl-CoA <=> 4-Hydroxybenzoate. 4-Hydroxybenzoyl-CoA + H2O <=> 4-Hydroxybenzoate + CoA (R01301, EC 3.1.2.23). Catalysed by 4-hydroxybenzoyl-CoA thioesterase: PGA2_c32100.
L-Aspartate <=> Oxaloacetate. L-Aspartate + 2-Oxoglutarate <=> Oxaloacetate + L-Glutamate (R00355, EC 2.6.1.1). Catalysed by aspartate aminotransferase: aatA; aspartate aminotransferase: tyrB.
Oxaloacetate <=> Phosphoenolpyruvate. ATP + Oxaloacetate <=> ADP + Phosphoenolpyruvate + CO2 (R00341, EC 4.1.1.49). Catalysed by phosphoenolpyruvate carboxykinase (ATP): pckA (PGA2_c29750).
Pyruvate <=> Phosphoenolpyruvate. ATP + Pyruvate <=> ADP + Phosphoenolpyruvate (R00200, EC 2.7.1.40). Catalysed by pyruvate kinase: pykA (PGA2_c06480).
Pyruvate <=> Acetyl-CoA. Pyruvate + CoA + NAD+ <=> Acetyl-CoA + CO2 + NADH + H+ (R00209, EC 1.2.1.104). Catalysed by pyruvate dehydrogenase E1 component subunit alpha: pdhA (PGA2_c17350); pyruvate dehydrogenase E1 component subunit beta: pdhB (PGA2_c17360); pyruvate dehydrogenase E1 component: PGA2_c16420; dihydrolipoyl dehydrogenase: lpdA, lpd, lpdA1; pyruvate dehydrogenase E2 component (dihydrolipoyllysine-residue acetyltransferase): pdhC (PGA2_c17370).
Sinapyl alcohol <=> Syringyl lignin (R03919, EC 1.11.1.21). Catalysed by catalase-peroxidase: katG (PGA2_95p050).
3,4-Dihydroxy-L-phenylalanine <=> Dopamine. 3,4-Dihydroxy-L-phenylalanine <=> Dopamine + CO2 (R02080, EC 4.1.1.28). Catalysed by aromatic-L-amino-acid/L-tryptophan decarboxylase: PGA2_c01300, PGA2_c20290.
L-Tyrosine <=> 3-(4-Hydroxyphenyl)pyruvate. L-Tyrosine + 2-Oxoglutarate <=> 3-(4-Hydroxyphenyl)pyruvate + L-Glutamate (R00734, EC 2.6.1.1, 2.6.1.9). Catalysed by aspartate aminotransferase: aatA; aspartate aminotransferase: tyrB; histidinol-phosphate aminotransferase: PGA2_c21950, hisC.
L-Tyrosine <=> Tyramine. L-Tyrosine <=> Tyramine + CO2 (R00736, EC 4.1.1.28). Catalysed by aromatic-L-amino-acid/L-tryptophan decarboxylase: PGA2_c01300, PGA2_c20290.
Coniferyl alcohol <=> Guaiacyl lignin (R02596, EC 1.11.1.21). Catalysed by catalase-peroxidase: katG.
4-Coumaryl alcohol <=> p-Hydroxyphenyl lignin (R04007, EC 1.11.1.21). Catalysed by catalase-peroxidase: katG.
Dimethylallyl diphosphate <=> tRNA containing 6-isopentenyladenosine. Dimethylallyl diphosphate + tRNA adenine <=> Diphosphate + tRNA containing 6-isopentenyladenosine (R01122, EC 2.5.1.75). Catalysed by tRNA dimethylallyltransferase: miaA (PGA2_c14100).
Dimethylallyl diphosphate <=> 1-Hydroxy-2-methyl-2-butenyl 4-diphosphate. Dimethylallyl diphosphate + 2 Oxidized ferredoxin + H2O <=> 1-Hydroxy-2-methyl-2-butenyl 4-diphosphate + 2 Reduced ferredoxin + 2 H+ (R08210, EC 1.17.7.4). Catalysed by 4-hydroxy-3-methylbut-2-en-1-yl diphosphate reductase: ispH.
Phenazine-1-carboxylate <=> 1-Hydroxyphenazine. Phenazine-1-carboxylate + NADH + Oxygen + H+ <=> 1-Hydroxyphenazine + NAD+ + CO2 + H2O (R11578, EC 1.14.13.218). Catalysed by 5-methylphenazine-1-carboxylate 1-monooxygenase: PGA2_c00680.
Isochorismate <=> Salicylate. Isochorismate <=> Salicylate + Pyruvate (R06602, EC 4.2.99.21). Catalysed by isochorismate pyruvate lyase: PGA2_c05560.
L-Valine <=> 3-Methyl-2-oxobutanoic acid. L-Valine + H2O + NAD+ <=> 3-Methyl-2-oxobutanoic acid + Ammonia + NADH + H+ (R01434, EC 1.4.1.9). Catalysed by leucine dehydrogenase: ldh (PGA2_c19340).
L-Isoleucine <=> (S)-3-Methyl-2-oxopentanoic acid. L-Isoleucine + NAD+ + H2O <=> (S)-3-Methyl-2-oxopentanoic acid + Ammonia + NADH + H+ (R02196, EC 1.4.1.9). Catalysed by leucine dehydrogenase: ldh.
2-Oxoglutarate <=> Succinyl-CoA. 2-Oxoglutarate + CoA + NAD+ <=> Succinyl-CoA + CO2 + NADH + H+ (R08549, EC 1.2.1.105). Catalysed by 2-oxoglutarate dehydrogenase E1 component: sucA (PGA2_c03170); dihydrolipoyl dehydrogenase: lpdA, lpd, lpdA1; 2-oxoglutarate dehydrogenase E2 component (dihydrolipoamide succinyltransferase): sucB (PGA2_c03160).
L-Glutamate <=> 2-Oxoglutarate. 2 L-Glutamate + NADP+ <=> L-Glutamine + 2-Oxoglutarate + NADPH + H+ (R00114, EC 1.4.1.13). Catalysed by glutamate synthase (NADPH) large chain: gltB (PGA2_c34290); glutamate synthase (NADPH) small chain: gltD (PGA2_c34280).
L-Glutamate <=> L-Glutamyl 5-phosphate. ATP + L-Glutamate <=> ADP + L-Glutamyl 5-phosphate (R00239, EC 2.7.2.11). Catalysed by glutamate 5-kinase: proB (PGA2_c15400).
L-Glutamate <=> N-Acetyl-L-glutamate. Acetyl-CoA + L-Glutamate <=> CoA + N-Acetyl-L-glutamate (R00259, EC 2.3.1.1). Catalysed by glutamate N-acetyltransferase / amino-acid N-acetyltransferase: argJ (PGA2_c32810).
N-Acetyl-L-glutamate <=> N-Acetyl-L-glutamate 5-phosphate. ATP + N-Acetyl-L-glutamate <=> ADP + N-Acetyl-L-glutamate 5-phosphate (R02649, EC 2.7.2.8). Catalysed by acetylglutamate kinase: argB (PGA2_c28830).
Uroporphyrinogen I <=> Coproporphyrinogen I. Uroporphyrinogen I <=> Coproporphyrinogen I + 4 CO2 (R04972, EC 4.1.1.37). Catalysed by uroporphyrinogen decarboxylase: hemE.
Heme <=> Heme O. Heme + H2O + trans,trans-Farnesyl diphosphate <=> Heme O + Diphosphate (R07411, EC 2.5.1.141). Catalysed by heme o synthase: ctaB (PGA2_c05820).
Heme O <=> Heme A. Heme O + H2O + 2 Acceptor <=> Heme A + 2 Reduced acceptor (R07412, EC 1.17.99.9). Catalysed by heme a synthase: ctaA (PGA2_c15000).
3-Phospho-D-glycerate <=> 3-Phospho-D-glyceroyl phosphate. ATP + 3-Phospho-D-glycerate <=> ADP + 3-Phospho-D-glyceroyl phosphate (R01512, EC 2.7.2.3). Catalysed by phosphoglycerate kinase: pgk (PGA2_c17330).
3-Phospho-D-glycerate <=> 3-Phosphonooxypyruvate. 3-Phospho-D-glycerate + NAD+ <=> 3-Phosphonooxypyruvate + NADH + H+ (R01513, EC 1.1.1.95). Catalysed by D-3-phosphoglycerate dehydrogenase / 2-oxoglutarate reductase: serA (PGA2_c34330).
L-Serine <=> Pyruvate. L-Serine <=> Pyruvate + Ammonia (R00220, EC 4.3.1.17, 4.3.1.19). Catalysed by L-serine dehydratase: tdcG (PGA2_c21730); threonine dehydratase: PGA2_c04140, ilvA (PGA2_c33110), PGA2_c34470.
L-Serine <=> O-Phospho-L-serine. O-Phospho-L-serine + H2O <=> L-Serine + Orthophosphate (R00582, EC 3.1.3.3). Catalysed by phosphoserine phosphatase: serB (PGA2_c34350).
O-Phospho-L-serine <=> 3-Phosphonooxypyruvate. O-Phospho-L-serine + 2-Oxoglutarate <=> 3-Phosphonooxypyruvate + L-Glutamate (R04173, EC 2.6.1.52). Catalysed by phosphoserine aminotransferase: serC (PGA2_c34340).
L-Cystathionine <=> L-Homocysteine. L-Cystathionine + H2O <=> L-Homocysteine + Ammonia + Pyruvate (R01286, EC 4.4.1.13). Catalysed by cysteine-S-conjugate beta-lyase: patB (PGA2_c30030).
L-Homocysteine <=> L-Methionine. 5-Methyltetrahydrofolate + L-Homocysteine <=> Tetrahydrofolate + L-Methionine (R00946, EC 2.1.1.13). Catalysed by 5-methyltetrahydrofolate--homocysteine methyltransferase: PGA2_c13310, PGA2_c15880.
2-(2'-Methylthio)ethylmalic acid <=> 3-(2'-Methylthio)ethylmalic acid (R08620, EC 4.2.1.170). Catalysed by 3-isopropylmalate/(R)-2-methylmalate dehydratase large subunit: leuC.
2-Oxo-5-methylthiopentanoic acid <=> Homomethionine. 2-Oxo-5-methylthiopentanoic acid + L-Amino acid <=> Homomethionine + 2-Oxo acid (R08622, EC 2.6.1.-). Catalysed by branched-chain amino acid aminotransferase: PGA2_c03570, ilvE.
L-Homocysteine <=> L-Methionine. 5-Methyltetrahydropteroyltri-L-glutamate + L-Homocysteine <=> Tetrahydropteroyltri-L-glutamate + L-Methionine (R04405, EC 2.1.1.14). Catalysed by 5-methyltetrahydropteroyltriglutamate--homocysteine methyltransferase: PGA2_c25450.
D-Glycerate <=> 2-Phospho-D-glycerate. D-Glycerate + ATP <=> 2-Phospho-D-glycerate + ADP (R08572, EC 2.7.1.165). Catalysed by glycerate 2-kinase: PGA2_c01320.
2-Phospho-D-glycerate <=> Phosphoenolpyruvate. 2-Phospho-D-glycerate <=> Phosphoenolpyruvate + H2O (R00658, EC 4.2.1.11). Catalysed by enolase 1/2/3: eno (PGA2_c11270).
2-Phospho-D-glycerate <=> 3-Phospho-D-glycerate (R01518, EC 5.4.2.11, 5.4.2.12). Catalysed by 2,3-bisphosphoglycerate-independent phosphoglycerate mutase: gpmI (PGA2_c02360); 2,3-bisphosphoglycerate-dependent phosphoglycerate mutase: PGA2_239p1230.
Ammonia <=> L-Glutamine. L-Glutamine + H2O <=> L-Glutamate + Ammonia (R00256, EC 3.5.1.2, 6.3.5.5). Catalysed by glutaminase: glsA (PGA2_c09440); carbamoyl-phosphate synthase large subunit: carB; carbamoyl-phosphate synthase small subunit: carA; phosphoribosylformylglycinamidine synthase subunit PurQ / glutaminase: purQ (PGA2_c13360).
L-Proline <=> (S)-1-Pyrroline-5-carboxylate. L-Proline + NAD+ <=> (S)-1-Pyrroline-5-carboxylate + NADH + H+ (R01248, EC 1.5.1.2). Catalysed by pyrroline-5-carboxylate reductase: proC1 (PGA2_c22700), proC2 (PGA2_c23470).
L-Proline <=> (S)-1-Pyrroline-5-carboxylate. L-Proline + NADP+ <=> (S)-1-Pyrroline-5-carboxylate + NADPH + H+ (R01251, EC 1.5.1.2). Catalysed by pyrroline-5-carboxylate reductase: proC1, proC2.
L-Proline <=> (S)-1-Pyrroline-5-carboxylate. L-Proline + Quinone <=> (S)-1-Pyrroline-5-carboxylate + Hydroquinone (R01253, EC 1.5.5.2). Catalysed by RHH-type transcriptional regulator, proline utilization regulon repressor / proline dehydrogenase / delta 1-pyrroline-5-carboxylate dehydrogenase: putA (PGA2_c11580).
ATP + Glycerol <=> ADP + sn-Glycerol 3-phosphate (R00847, EC 2.7.1.30). Catalysed by glycerol kinase: glpK (PGA2_c00670).
Links D-Glyceraldehyde and D-Glycerate. D-Glyceraldehyde + NAD+ + H2O <=> D-Glycerate + NADH + H+ (R01752, EC 1.2.1.3). Catalysed by aldehyde dehydrogenase (NAD+): betB, PGA2_239p1560, PGA2_95p210, PGA2_c00580, PGA2_c31070, PGA2_c31290.
CDP-diacylglycerol <=> Phosphatidylserine. CDP-diacylglycerol + L-Serine <=> CMP + Phosphatidylserine (R01800, EC 2.7.8.8). Catalysed by CDP-diacylglycerol---serine O-phosphatidyltransferase: PGA2_c27530.
Phosphatidylserine <=> Phosphatidylethanolamine. Phosphatidylserine <=> Phosphatidylethanolamine + CO2 (R02055, EC 4.1.1.65). Catalysed by phosphatidylserine decarboxylase: PGA2_c14350.
Phosphatidate <=> CDP-diacylglycerol. CTP + Phosphatidate <=> Diphosphate + CDP-diacylglycerol (R01799, EC 2.7.7.41). Catalysed by phosphatidate cytidylyltransferase: cdsA (PGA2_c14140).
CDP-diacylglycerol <=> Phosphatidylcholine. CDP-diacylglycerol + Choline <=> CMP + Phosphatidylcholine (R05794, EC 2.7.8.24). Catalysed by phosphatidylcholine synthase: pcs (PGA2_c05300).
Phosphatidate <=> 1-Acyl-sn-glycerol 3-phosphate. Phosphatidate + CoA <=> 1-Acyl-sn-glycerol 3-phosphate + Acyl-CoA (R02241, EC 2.3.1.51). Catalysed by 1-acyl-sn-glycerol-3-phosphate acyltransferase: PGA2_c03110.
